One subsystem of blankName (saracardoso/Metabolic_Models), a genome-scale metabolic model of Homo sapiens: 7 reactions and 18 genes.

1. MAR01436, EC 6.2.1.16
   acetoacetate + ATP + CoA => acetoacetyl-CoA + AMP + PPi  (cytosol)
   Genes: AACS
   Evidence: PMID 4073493 Closed in the default model.

2. MAR01434, EC 2.3.1.9
   acetoacetyl-CoA + CoA => 2 acetyl-CoA  (cytosol)
   Genes: ACAT2
   Evidence: PMID 10064897, 10806397, 1121274, 11330060, 15733928, 1679347, 16927236, 17236799, 1735445, 1979337, 3194209, 6131897, 6378901, 7911016, 8241273 Closed in the default model.

3. MAR03163, EC 1.3.99.3
   butyryl-CoA + FAD => crotonyl-CoA + FADH2  (mitochondria)
   Genes: ACAD10 or ACADM or ACADS or ACAD8 or ACAD9 or ACADSB or ACAD11
   Evidence: PMID 13295225, 3597357 Closed in the default model.

4. MAR07709, EC 4.2.1.55
   (R)-3-hydroxybutanoyl-CoA <=> crotonyl-CoA + H2O  (mitochondria)
   Genes: ECHDC2

5. MAR04461, EC 1.1.1.30
   (R)-3-hydroxybutanoate + NAD+ <=> acetoacetate + H+ + NADH  (mitochondria)
   Genes: BDH1 or BDH2
   Evidence: PMID 1639787, 3355176, 3705199, 475768, 719045, 7686368, 8608144, 8679568

6. MAR04604, EC 2.3.3.10
   acetoacetyl-CoA + acetyl-CoA + H2O => CoA + H+ + HMG-CoA  (peroxisome)
   Genes: HMGCS1
   Evidence: PMID 11087424, 11108725, 1358203, 7893153

7. MAR05351, EC 1.1.1.27
   2-hydroxybutyrate + NAD+ <=> 2-oxobutyrate + H+ + NADH  (cytosol)
   Genes: LDHB or UEVLD or LDHC or LDHAL6A or LDHAL6B

Genes: ACAT2, AACS, ACAD10, ACADM, ACADS, ACAD8, ACAD9, ACADSB, ACAD11, BDH1, BDH2, HMGCS1, LDHB, UEVLD, LDHC, LDHAL6A, LDHAL6B, ECHDC2

Subsystem: Butanoate metabolism